Cysteine and methionine metabolism in Lactobacillus crispatus
Subsystem of Lactobacillus crispatus strain UMNLC3 (Tjmoutinho/Lactobacillus), a genome-scale metabolic model of Lactobacillus crispatus. It holds 5 reactions and 6 genes.
The model file names no subsystems; reactions are grouped by the subsystem or pathway that their identifiers have in BiGG, VMH, KEGG or MetaCyc, so a group may be only a fragment of its pathway.

- H2O + 5-Methylthioadenosine <-> Adenine + 5-Methylthio-D-ribose in the cytosol. Methylthioadenosine methylthioribohydrolase (EC 3.2.2.16, 3.2.2.9), encoded by 47770__SBML_DOTDSBML_DOT__peg_._125 and 47770__SBML_DOTDSBML_DOT__peg_._125.
- H2O + S-Adenosyl-homocysteine <-> Adenine + S-Ribosylhomocysteine in the cytosol. S-Adenosyl-L-homocysteine homocysteinylribohydrolase (EC 3.2.2.9), encoded by 47770__SBML_DOTDSBML_DOT__peg_._125 and 47770__SBML_DOTDSBML_DOT__peg_._125.
- NAD + 3-Mercaptolactate <-> NADH + H+ + Mercaptopyruvate in the cytosol. 3-Mercaptolactate:NAD+ oxidoreductase (EC 1.1.1.27), encoded by 47770__SBML_DOTDSBML_DOT__peg_._1444 or 47770__SBML_DOTDSBML_DOT__peg_._2027 or 47770__SBML_DOTDSBML_DOT__peg_._389.
- S-Adenosyl-L-methionine + Homocysteine -> S-Adenosyl-homocysteine + L-Methionine + H+ in the cytosol. S-Adenosyl-L-methionine:L-homocysteine S-methyltransferase (EC 2.1.1.10), encoded by 47770__SBML_DOTDSBML_DOT__peg_._1018.
- H2O + ATP + L-Methionine -> Phosphate + PPi + S-Adenosyl-L-methionine + H+ in the cytosol. ATP:L-methionine S-adenosyltransferase (EC 2.5.1.6), encoded by 47770__SBML_DOTDSBML_DOT__peg_._1639.

Genes: 47770__SBML_DOTDSBML_DOT__peg_._125, 47770__SBML_DOTDSBML_DOT__peg_._1018, 47770__SBML_DOTDSBML_DOT__peg_._1639, 47770__SBML_DOTDSBML_DOT__peg_._1444, 47770__SBML_DOTDSBML_DOT__peg_._2027, 47770__SBML_DOTDSBML_DOT__peg_._389